Organism: Rattus norvegicus
Category: Metabolic

Summary:
A triglyceride (TG, triacylglycerol, TAG, or triacylglyceride) is an ester derived from glycerol and three fatty acids. Triglycerides are the main constituents of body fat in humans and other animals, as well as vegetable fat. They are also present in the blood to enable the bidirectional transference of adipose fat and blood glucose from the liver, and are a major component of human skin oils (Wikipedia). De novo biosynthesis of triglycerides is also known as the phosphatidic acid pathway, and it is mainly associated with the liver and adipose tissue. All membrane-localized enzymes are coloured dark green in the image. First, dihydroxyacetone phosphate (or glycerone phosphate) from glycolysis is used by the cytosolic enzyme glycerol-3-phosphate dehydrogenase [NAD(+)] to synthesize sn-glycerol 3-phosphate. Second, the mitochondrial outer membrane enzyme glycerol-3-phosphate acyltransferase esterifies an acyl-group to the sn-1 position of sn-glycerol 3-phosphate to form 1-acyl-sn-glycerol 3-phosphate (lysophosphatidic acid or LPA). The next three steps are localized to the endoplasmic reticulum membrane. The enzyme 1-acyl-sn-glycerol-3-phosphate acyltransferase converts LPA into phosphatidic acid (1,2-diacyl-sn-glycerol 3-phosphate) by esterifying an acyl-group to the sn-2 position of the glycerol backbone. Next, magnesium-dependent phosphatidate phosphatase catalyzes the conversion of phosphatidic acid into diacylglycerol. Last, the enzyme diacylglycerol O-acyltransferase synthesizes triacylglycerol from diacylglycerol and a fatty acyl-CoA.

Reactions and transport:
1. NADH + Dihydroxyacetone phosphate + Hydrogen Ion => NAD + Glycerol 3-phosphate; catalyst: Glycerol-3-phosphate dehydrogenase [NAD(+)], cytoplasmic (Gpd1l)
2. Eicosanoyl-CoA + Glycerol 3-phosphate => Coenzyme A + LPA(20:0/0:0); catalyst: Glycerol-3-phosphate acyltransferase 2, mitochondrial (Gpat2)
3. Transport: LPA(20:0/0:0) [Mitochondrial Outer Membrane] => LPA(20:0/0:0) [Endoplasmic Reticulum Membrane]
4. LPA(20:0/0:0) + Octanoyl-CoA => Coenzyme A + PA(20:0/8:0); catalyst: 1-acylglycerol-3-phosphate O-acyltransferase 1
5. Water + PA(20:0/8:0) => DG(20:0/8:0/0:0) + Phosphate; catalyst: Lipin 2
6. Anteisopentadecanoyl-CoA + DG(20:0/8:0/0:0) => Coenzyme A + TG(20:0/8:0/a-15:0); catalyst: Diacylglycerol O-acyltransferase (Dgat1)

Linked pathways:
Glycolysis via Dihydroxyacetone phosphate

Proteins:
Glycerol-3-phosphate dehydrogenase [NAD(+)] (Gpd1l, D3ZAP9); Glycerol-3-phosphate acyltransferase 2, mitochondrial (Gpat2, D3ZI76); 1-acylglycerol-3-phosphate O-acyltransferase 1; Lipin 2; Diacylglycerol O-acyltransferase 1 (Dgat1, Q9ERM3)

Metabolites:
Anteisopentadecanoyl-CoA; Coenzyme A; DG(20:0/8:0/0:0); Dihydroxyacetone phosphate; Eicosanoyl-CoA; Glycerol 3-phosphate; Hydrogen Ion; LPA(20:0/0:0); NAD; NADH; Octanoyl-CoA; PA(20:0/8:0); Phosphate; TG(20:0/8:0/a-15:0); Water

Pathway: De Novo Triacylglycerol Biosynthesis TG(20:0/8:0/a-15:0) (SMP0105560, PW106601)